Cardiolipin Biosynthesis CL(12:0/16:1(9Z)/18:0/24:1(9Z)) (PW007454)

Organism: Saccharomyces cerevisiae S288C
Source: YMDB

Reactions of these enzymes among the pathway's metabolites
1. PA(12:0/16:1(9Z)) + Hydrogen Ion + Cytidine triphosphate => Pyrophosphate + CDP-DG(12:0/16:1(9Z)); enzyme: Phosphatidate cytidylyltransferase (CDS1), Phosphatidate cytidylyltransferase, mitochondrial (TAM41)
2. CDP-DG(12:0/16:1(9Z)) + Glycerol 3-phosphate => PGP(16:0/16:0) + Hydrogen Ion + Cytidine monophosphate; enzyme: CDP-diacylglycerol--glycerol-3-phosphate 3-phosphatidyltransferase (PGS1)
3. PGP(16:0/16:0) + water => phosphate + PG(16:0/16:0); enzyme: Phosphatidylglycerophosphatase GEP4, mitochondrial (GEP4)
4. PG(16:0/16:0) + CDP-DG(18:0/24:1(9Z)) => Cytidine monophosphate + Hydrogen Ion + CL(12:0/16:1(9Z)/18:0/24:1(9Z)); enzyme: Cardiolipin synthase (CRD1)
5. CL(12:0/16:1(9Z)/18:0/24:1(9Z)) => 1-MLCL(0:0/12:0/16:1(9Z)/18:0); enzyme: Cld1p (N1P9W4)
6. 2-MLCL(12:0/16:1(9Z)/18:0/0:0) => CL(12:0/16:1(9Z)/18:0/24:1(9Z)); enzyme: Taz1p (N1NWI7)

Proteins
Probable 1-acyl-sn-glycerol-3-phosphate acyltransferase (SLC1, YDL052C, P33333); Glycerol-3-phosphate O-acyltransferase 1 (GPT1, YBL011W, P32784); Glycerol-3-phosphate O-acyltransferase 2 (GPT2, YKR067W, P36148); Lysophospholipid acyltransferase (ALE1, YOR175C, Q08548); CDP-diacylglycerol--glycerol-3-phosphate 3-phosphatidyltransferase (PGS1, YCL004W, P25578); Phosphatidate cytidylyltransferase (CDS1, YBR029C, P38221); Cardiolipin synthase (CRD1, YDL142C, Q07560); Lipase 5 (TGL5, YOR081C, Q12043); Lipase 4 (TGL4, YKR089C, P36165); Phosphatidylglycerophosphatase GEP4, mitochondrial (GEP4, YHR100C, P38812); Taz1p (N1NWI7); Cld1p (N1P9W4); Mitochondrial distribution and morphology protein 35 (MDM35, YKL053C-A, O60200); Mitochondrial distribution and morphology protein 10 (MDM10, YAL010C, P18409); Maintenance of mitochondrial morphology protein 1 (MMM1, YLL006W, P41800); Mitochondrial distribution and morphology protein 34 (MDM34, YGL219C, P53083); Phosphatidate cytidylyltransferase, mitochondrial (TAM41, YGR046W, P53230); Protein UPS1, mitochondrial (UPS1, YLR193C, Q05776); Lysophosphatidic acid:oleoyl-CoA acyltransferase 1 (LOA1, YPR139C, Q06508); Mitochondrial distribution and morphology protein 12 (MDM12, YOL009C, Q92328)

Metabolites
Coenzyme A; Glycerol 3-phosphate; Pyrophosphate; LPA(16:0/0:0); Cytidine triphosphate; Palmityl-CoA; Dihydroxyacetone phosphate; Cytidine monophosphate; NADPH; NADP; hexadec-2-enoyl-CoA; palmitoyl-CoA; hydron; water; phosphate; PA(12:0/16:1(9Z)); PA(16:0/16:1(9Z)); CL(12:0/16:1(9Z)/18:0/24:1(9Z)); 1-MLCL(0:0/12:0/16:1(9Z)/18:0); 2-MLCL(12:0/16:1(9Z)/18:0/0:0); CDP-DG(12:0/16:1(9Z)); CDP-DG(18:0/24:1(9Z)); PGP(16:0/16:0); PG(16:0/16:0); Glycerone phosphate